L-glutamate degradation IV in Klebsiella variicola
Subsystem of Klebsiella_variicola_Metacyc (JunGeng/Microbiota-D3), a genome-scale metabolic model of Klebsiella variicola. It holds 3 reactions and 6 genes.

- 2-oxoglutarate + 4-aminobutanoate <=> L-glutamate + succinate semialdehyde in the system. 4-aminobutyrate transaminase;gamma-aminobutyrate transaminase;4-aminobutyrate aminotransferase (EC 2.6.1.19), encoded by WP_016161915.1 or WP_040973064.1.
- 4-aminobutanoate + pyruvate <=> L-alanine + succinate semialdehyde in the system. gamma aminobutyrate transaminase;gamma-aminobutyrate transaminase (pyruvate dependent) (EC 2.6.1.96), encoded by WP_016160729.1. PMID 12859897, 19264755, 19470656.
- NAD+ + succinate semialdehyde + H2O => NADH + 2 H+ + succinate in the system. succinate semialdehyde dehydrogenase, NAD+-dependent;succinate-semialdehyde dehydrogenase (NAD+) (EC 1.2.1.24), encoded by WP_008804897.1 or WP_023297590.1 or WP_040975216.1.